One subsystem of blankName (saracardoso/Metabolic_Models), a genome-scale metabolic model of Homo sapiens: 21 reactions and 24 genes.

reaction | equation | compartment | EC | gene rule | PMID
MAR03480 | AMP + phytanoyl-CoA + PPi <=> ATP + CoA + phytanic acid | cytosol | 6.2.1.24 | SLC27A2 | 11356164, 11356164
MAR03482 | AMP + phytanoyl-CoA + PPi <=> ATP + CoA + phytanic acid | peroxisome | 6.2.1.24 | SLC27A2 | 11356164, 11356164, 10198260
MAR03484 | AKG + O2 + phytanoyl-CoA => 2-hydroxyphytanoyl-CoA + CO2 + succinate | peroxisome | 1.14.11.18 | PHYH | 8954107, 8954107, 16186124, 11555634
MAR03486 | 2-hydroxyphytanoyl-CoA => 2(S)-pristanal + formyl-CoA | peroxisome | 4.1.-.- | HACL1 or KRTAP11-1 | 10468558, 10468558, 9166898
MAR03488 | 2(S)-pristanal + H2O + NAD+ => (2R,6S,10S)-pristanate + 2 H+ + NADH | peroxisome | 1.14.11.18 | PHYH | 9662422, 9662422, 11356164, 11356164 Closed in the default model.
MAR03489 | (2R,6S,10S)-pristanate + ATP + CoA => (2S)-pristanoyl-CoA + AMP + PPi | peroxisome | 6.2.1.3 | ACSL4 or ACSBG1 or ACOT2 or ACSL3 or ACSBG2 or SLC27A2 or ACSL1 or ACSL6 or ACOT4 or ACSL5 or MEIKIN | 11356164, 11356164 Closed in the default model.
MAR03498 | (2S)-pristanoyl-CoA + O2 => H2O2 + trans-2,3-dehydropristanoyl-CoA | peroxisome | 1.3.3.6 | ACOX3 or ACOX1 | 11356164, 9271077, 11356164, 8387517, 8943006, 15599942 Closed in the default model.
MAR03501 | H2O + trans-2,3-dehydropristanoyl-CoA => 3-hydroxypristanoyl-CoA | peroxisome | 4.2.1.17 | HADHA and EHHADH and ECI1 and ECI2 | 11060359, 16385454, 8902629, 9089413 Closed in the default model.
MAR03503 | 3-hydroxypristanoyl-CoA + NAD+ => 3-ketopristanoyl-CoA + H+ + NADH | peroxisome | 1.1.1.35, 1.1.1.211 | ACAA1 and EHHADH and HSD17B4 | 11060359, 16385454, 8902629, 9089413 Closed in the default model.
MAR03505 | 3-ketopristanoyl-CoA + CoA => 4,8,12-trimethyltridecanoyl-CoA + propanoyl-CoA | peroxisome | 2.3.1.154 | ACAA1 and MYO5B | 10706581, 16685654 Closed in the default model.
MAR03506 | 4,8,12-trimethyltridecanoyl-CoA + O2 => (4R,8R,12R)-trimethyl-(2E)-tridecenoyl-CoA + H2O2 | peroxisome | 1.3.3.6 | ACOX3 or ACOX1 | 11356164, 9271077, 11356164, 9271077, 9469587 Closed in the default model.
MAR03508 | (4R,8R,12R)-trimethyl-(2E)-tridecenoyl-CoA + H2O => 3(R)-hydroxy-(4R,8R,12R)-trimethyl-tridecanoyl-CoA | peroxisome | 4.2.1.17 | HADHA and EHHADH and ECI1 and ECI2 | 11060359, 11060359 Closed in the default model.
MAR03509 | 3(R)-hydroxy-(4R,8R,12R)-trimethyl-tridecanoyl-CoA + NAD+ => 3-oxo-(4R,8R,12R)-trimethyl-tridecanoyl-CoA + H+ + NADH | peroxisome | 1.1.1.35, 1.1.1.211 | ACAA1 and EHHADH and HSD17B4 | 11060359, 11060359 Closed in the default model.
MAR03510 | 3-oxo-(4R,8R,12R)-trimethyl-tridecanoyl-CoA + CoA => (2R,6R,10R)-trimethyl-hendecanoyl-CoA + acetyl-CoA | peroxisome | 2.3.1.16 | ACAA1 and MYO5B | 11060359, 11060359 Closed in the default model.
MAR03511 | (2R,6R,10R)-trimethyl-hendecanoyl-CoA => (2S,6R,10R)-trimethyl-hendecanoyl-CoA | peroxisome | 5.1.99.4 | AMACR | 11060359, 11060359 Closed in the default model.
MAR03512 | (2S,6R,10R)-trimethyl-hendecanoyl-CoA + O2 => (2S,6R,10R)-trimethyl-(2E)-hendecenoyl-CoA + H2O2 | peroxisome | 1.3.3.6 | ACOX3 or ACOX1 | 11356164, 9271077, 11356164, 9271077 Closed in the default model.
MAR03513 | (2S,6R,10R)-trimethyl-(2E)-hendecenoyl-CoA + H2O => 3(R)-hydroxy-(2S,6R,10)-trimethyl-hendecanoyl-CoA | peroxisome | 4.2.1.17 | HADHA and EHHADH and ECI1 and ECI2 | 11060359, 11060359 Closed in the default model.
MAR03514 | 3(R)-hydroxy-(2S,6R,10)-trimethyl-hendecanoyl-CoA + NAD+ => 3-oxo-(2S,6R,10R)-trimethyl-hendecanoyl-CoA + H+ + NADH | peroxisome | 1.1.1.35, 1.1.1.211 | ACAA1 and EHHADH and HSD17B4 | 11060359, 11060359 Closed in the default model.
MAR03515 | 3-oxo-(2S,6R,10R)-trimethyl-hendecanoyl-CoA + CoA => 4(R),8-dimethyl-nonanoyl-CoA + propanoyl-CoA | peroxisome | 2.3.1.154 | ACAA1 and MYO5B | 11060359, 11060359 Closed in the default model.
MAR03491 | (2R)-pristanoyl-CoA => (2S)-pristanoyl-CoA | peroxisome | 5.1.99.4 | AMACR | 11060344, 11060359, 7649182 Closed in the default model.
MAR03493 | (2R)-pristanoyl-CoA + AMP + PPi => ATP + CoA + pristanic acid | peroxisome | 6.2.1.- | SLC27A2 | 11356164, 11356164, 10198260 Closed in the default model.

Subsystem: Beta oxidation of phytanic acid (peroxisomal)